AGORA2 Enterococcus faecalis SF19: Cholesterol metabolism
Organism: Enterococcus faecalis SF19
4 reactions and 5 genes.

reaction | equation | compartment | EC | gene rule | PMID
DMATT: Dimethylallyltranstransferase | Dimethylallyl diphosphate + Isopentenyl diphosphate -> Geranyl diphosphate + Diphosphate | cytosol | 2.5.1.1 | unknown gene and UCW_RS07195 and unknown genes | -
GRTT: Geranyltranstransferase | Geranyl diphosphate + Isopentenyl diphosphate -> Farnesyl diphosphate + Diphosphate | cytosol | 2.5.1.10 | unknown genes and UCW_RS07195 and unknown gene | -
FRTT: Farnesyltranstransferase | Farnesyl diphosphate + Isopentenyl diphosphate -> 2-trans,6-trans,10-trans-geranylgeranyl diphosphate(3-) + Diphosphate | cytosol | 2.5.1.29 | (UCW_RS17695 or UCW_RS12440) or UCW_RS17690 | -
FT: Farnesyltranstransferase (Trans, Trans, Cis-Geranylgeranyl Diphosphate-Generating) | Farnesyl diphosphate + Isopentenyl diphosphate -> Diphosphate + trans,trans,cis-Geranylgeranyl diphosphate | cytosol | 2.5.1.- | UCW_RS13990 | -